One subsystem of filtered-Reactions.tbl (DriesClose/Validation-PaRMMoSaHN), a genome-scale metabolic model of an organism or community that the file does not name: 17 reactions and 7 genes.

- NAD + Ethanol ⇌ H+ + NADH + Acetaldehyde in the cytosol. Ethanol:NAD+ oxidoreductase (EC 1.1.1.1), encoded by HFBJIN_01535 or HFBJIN_08875 or HFBJIN_11365.
- NAD + Glycerol ⇌ H+ + NADH + D-Glyceraldehyde in the cytosol. Glycerol:NAD+ oxidoreductase (EC 1.1.1.1), encoded by HFBJIN_01535 or HFBJIN_08875 or HFBJIN_09995 or HFBJIN_11365 or HFBJIN_12605 or HFBJIN_20295.
- NAD + Retinol ⇌ H+ + NADH + Retinal in the cytosol. Retinol:NAD+ oxidoreductase (EC 1.1.1.1), encoded by HFBJIN_01535 or HFBJIN_08875 or HFBJIN_11365.
- H+ + NADH + Propanal ⇌ NAD + Optal in the cytosol. Propane-1,3-diol:NAD+ 1-oxidoreductase (EC 1.1.1.1), encoded by HFBJIN_01535 or HFBJIN_08875 or HFBJIN_10130 or HFBJIN_11365.
- NAD + 2-phenylethanol ⇌ H+ + NADH + alpha-Tolualdehyde in the cytosol. Phenylethylalcohol:NAD+ oxidoreductase (EC 1.1.1.1), encoded by HFBJIN_01535 or HFBJIN_08875 or HFBJIN_11365.
- NAD + Tyrosol ⇌ H+ + NADH + 4-Hydroxyphenylacetaldehyde in the cytosol. 4-Hydroxyphenylethanol:NAD+ oxidoreductase (EC 1.1.1.1), encoded by HFBJIN_01535 or HFBJIN_08875 or HFBJIN_11365.
- NAD + 5beta-Cholestane-3alpha,7alpha,26-triol ⇌ H+ + NADH + 3alpha,7alpha-Dihydroxy-5beta-cholestan-26-al in the cytosol. rxn03282 (EC 1.1.1.1), encoded by HFBJIN_01535 or HFBJIN_08875 or HFBJIN_11365.
- NAD + 3,4-Dihydroxyphenylethyleneglycol ⇌ H+ + NADH + 3,4-Dihydroxymandelaldehyde in the cytosol. 3,4-Dihydroxyphenylethyleneglycol:NAD+ oxidoreductase (EC 1.1.1.1), encoded by HFBJIN_01535 or HFBJIN_08875 or HFBJIN_11365.
- NAD + Isoamyl alcohol ⇌ H+ + NADH + 3-Methylbutanal in the cytosol. 3-Methylbutanol:NAD(P) oxidoreductase (EC 1.1.1.1), encoded by HFBJIN_01535 or HFBJIN_08875 or HFBJIN_11365.
- NAD + 1-Naphthalenemethanol ⇌ H+ + NADH + 1-Naphthaldehyde in the cytosol. 1-hydroxymethylnaphthalene:NAD+ oxidoreductase (EC 1.1.1.1), encoded by HFBJIN_01535 or HFBJIN_08875 or HFBJIN_11365.
- NAD + (2-Naphthyl)methanol ⇌ H+ + NADH + 2-Naphthaldehyde in the cytosol. (2-naphthyl)methanol:NAD+ oxidoreductase (EC 1.1.1.1), encoded by HFBJIN_01535 or HFBJIN_08875 or HFBJIN_11365.
- H+ + NADH + Chloral hydrate → H2O + NAD + Trichloroethanol in the cytosol. Trichloroethanol:NAD+ oxidoreductase (EC 1.1.1.1), encoded by HFBJIN_01535 or HFBJIN_08875 or HFBJIN_11365.
- H+ + NADH + Aldophosphamide ⇌ NAD + Alcophosphamide in the cytosol. alcophosphamide:NAD+ oxidoreductase (EC 1.1.1.1), encoded by HFBJIN_01535 or HFBJIN_08875 or HFBJIN_11365.
- NAD + 2-Phenyl-1,3-propanediol monocarbamate ⇌ H+ + NADH + 3-Carbamoyl-2-phenylpropionaldehyde in the cytosol. 2-phenyl-1,3-propanediol monocarbamate:NAD+ oxidoreductase (EC 1.1.1.1), encoded by HFBJIN_01535 or HFBJIN_08875 or HFBJIN_11365.
- NAD + 4-Hydroxy-5-phenyltetrahydro-1,3-oxazin-2-one ⇌ H+ + NADH + 5-Phenyl-1,3-oxazinane-2,4-dione in the cytosol. 4-hydroxy-5-phenyltetrahydro-1,3-oxazin-2-one:NAD+ oxidoreductase (EC 1.1.1.1), encoded by HFBJIN_01535 or HFBJIN_08875 or HFBJIN_11365.
- NAD + trans-3-Chloro-2-propene-1-ol ⇌ H+ + NADH + 3-Chloroallyl aldehyde in the cytosol. trans-3-Chloro-2-propene-1-ol:NAD+ oxidoreductase (EC 1.1.1.1), encoded by HFBJIN_01535 or HFBJIN_08875 or HFBJIN_11365.
- NAD + cis-3-Chloro-2-propene-1-ol ⇌ H+ + NADH + cis-3-Chloroallyl aldehyde in the cytosol. cis-3-Chloro-2-propene-1-ol:NAD+ oxidoreductase (EC 1.1.1.1), encoded by HFBJIN_01535 or HFBJIN_08875 or HFBJIN_11365.

Subsystem: phenylethanol biosynthesis